One subsystem of output_orthofinder_from_HS (PaulineGHG/aucomana), a genome-scale metabolic model of an organism or community that the file does not name: 3 reactions and 4 genes.

1. aspartate-semialdehyde dehydrogenase
   NADP+ + L-aspartate 4-semialdehyde + phosphate ⇌ L-aspartyl-4-phosphate + NADPH + H+  (cytosol)
   Genes: SF3456

2. aspartokinase/homoserine dehydrogenase I
   L-aspartate + ATP → L-aspartyl-4-phosphate + ADP  (cytosol)
   Genes: (SF4018) or (SF4181) or (SF0002)

3. aspartokinase/homoserine dehydrogenase I
   L-aspartate 4-semialdehyde + NAD(P)H + H+ → L-homoserine + NAD(P)+  (cytosol)
   Genes: (SF4018) or (SF0002)

Subsystem: L-homoserine biosynthesis